# Monobactam biosynthesis - Elizabethkingia sp. M8
KEGG pathway eliz00261
Organism: Elizabethkingia sp. M8 (Prokaryotes > Bacteria > Bacteroidota > Elizabethkingia)
Derived from the reference map by orthology, which does not show that the pathway is active here.
Class: Metabolism > Biosynthesis of other secondary metabolites

[Reactions]
L-Aspartate => 4-Phospho-L-aspartate. ATP + L-Aspartate <=> ADP + 4-Phospho-L-aspartate (R00480, EC 2.7.2.4). Catalysed by aspartate kinase: JCR23_05905, JCR23_06520; bifunctional aspartokinase / homoserine dehydrogenase 1: thrA (JCR23_12735), thrA (JCR23_00315).
Sulfate => Adenylyl sulfate. ATP + Sulfate <=> Diphosphate + Adenylyl sulfate (R00529, EC 2.7.7.4). Catalysed by sulfate adenylyltransferase subunit 1: JCR23_14925; sulfate adenylyltransferase subunit 2: cysD (JCR23_14920).
Pyruvate + L-Aspartate 4-semialdehyde => (2S,4S)-4-Hydroxy-2,3,4,5-tetrahydrodipicolinate. L-Aspartate 4-semialdehyde + Pyruvate <=> (2S,4S)-4-Hydroxy-2,3,4,5-tetrahydrodipicolinate + H2O (R10147, EC 4.3.3.7). Catalysed by 4-hydroxy-tetrahydrodipicolinate synthase: JCR23_13035, JCR23_15350.
(2S,4S)-4-Hydroxy-2,3,4,5-tetrahydrodipicolinate => 2,3,4,5-Tetrahydrodipicolinate. 2,3,4,5-Tetrahydrodipicolinate + NAD+ + H2O <=> (2S,4S)-4-Hydroxy-2,3,4,5-tetrahydrodipicolinate + NADH + H+ (R04198, EC 1.17.1.8). Catalysed by 4-hydroxy-tetrahydrodipicolinate reductase: dapB (JCR23_06965), JCR23_08340, dapB (JCR23_16650).
(2S,4S)-4-Hydroxy-2,3,4,5-tetrahydrodipicolinate => 2,3,4,5-Tetrahydrodipicolinate. 2,3,4,5-Tetrahydrodipicolinate + NADP+ + H2O <=> (2S,4S)-4-Hydroxy-2,3,4,5-tetrahydrodipicolinate + NADPH + H+ (R04199, EC 1.17.1.8). Catalysed by 4-hydroxy-tetrahydrodipicolinate reductase: dapB, JCR23_08340.

[Other genes on the map]
JCR23_11860: aspartate-semialdehyde dehydrogenase [K00133; EC 1.2.1.11]
